formaldehyde assimilation III (dihydroxyacetone cycle) in Flagellimonas algicola
Subsystem of Allomuricauda_algicola (AuReMe/HoloInteract), a genome-scale metabolic model of Flagellimonas algicola. It holds 9 reactions and 13 genes.

reaction | equation | compartment | EC | gene rule | PMID
F16ALDOLASE-RXN: class II fructose-bisphosphate aldolase | β-D-fructofuranose 1,6-bisphosphate <-> D-glyceraldehyde 3-phosphate + glycerone phosphate | cytosol | - | (FGG15_RS16745) or (FGG15_RS18045) or (FGG15_RS07450) | -
TRIOSEPISOMERIZATION-RXN: triose-phosphate isomerase | D-glyceraldehyde 3-phosphate <-> glycerone phosphate | cytosol | - | FGG15_RS07505 | -
1TRANSKETO-RXN: transketolase | D-sedoheptulose 7-phosphate + D-glyceraldehyde 3-phosphate <-> D-ribose 5-phosphate + D-xylulose 5-phosphate | cytosol | - | FGG15_RS18510 | -
2TRANSKETO-RXN: transketolase | D-erythrose 4-phosphate + D-xylulose 5-phosphate <-> β-D-fructofuranose 6-phosphate + D-glyceraldehyde 3-phosphate | cytosol | - | FGG15_RS18510 | -
TRANSALDOL-RXN: transaldolase | D-sedoheptulose 7-phosphate + D-glyceraldehyde 3-phosphate <-> β-D-fructofuranose 6-phosphate + D-erythrose 4-phosphate | cytosol | - | FGG15_RS04300 | -
GAPOXNPHOSPHN-RXN: type I glyceraldehyde-3-phosphate dehydrogenase | D-glyceraldehyde 3-phosphate + phosphate + NAD+ <-> H+ + 3-phospho-D-glyceroyl phosphate + NADH | cytosol | - | (FGG15_RS19500) or (FGG15_RS04640) or (FGG15_RS15265) or (FGG15_RS01125) | -
PHOSGLYPHOS-RXN: phosphoglycerate kinase | 3-phospho-D-glycerate + ATP <-> 3-phospho-D-glyceroyl phosphate + ADP | cytosol | - | FGG15_RS12845 | -
RIBULP3EPIM-RXN: ribulose-phosphate 3-epimerase | D-ribulose 5-phosphate <-> D-xylulose 5-phosphate | cytosol | - | FGG15_RS16790 | -
F16BDEPHOS-RXN: class 1 fructose-bisphosphatase | β-D-fructofuranose 1,6-bisphosphate + H2O -> β-D-fructofuranose 6-phosphate + phosphate | cytosol | - | FGG15_RS10980 | -